Path2Models BMID000000142388: Toluene degradation
Organism: Chlamydia trachomatis E/Bour
1 reaction and 1 gene.
The model assigns no subsystems; reactions are grouped by the KEGG pathway of their KEGG reaction, so a group may be only a fragment of its pathway. Arrows are two-way because the pipeline did not curate directions.

1. Toluene,NADPH:oxogen oxidoreductase (3-hydroxylating), EC 1.14.13.-
   H2O + 3-phenylphenol + NADP(+) ⇌ H(+) + dioxygen + NADPH + toluene  (intracellular)
   Genes: BOUR_00634